# Fatty acid metabolism - Brevundimonas intermedia
KEGG pathway bir01212
Organism: Brevundimonas intermedia (Prokaryotes > Bacteria > Alphaproteobacteria > Brevundimonas)
Derived from the reference map by orthology, which does not show that the pathway is active here.
Only part of this genome's gene assignments is listed here.
Class: Pathway map

## Fatty acid biosynthesis, elongation (module M00083, complete in this genome)
1) Acetyl-[acyl-carrier protein] + Malonyl-[acyl-carrier protein] => Acetoacetyl-[acp]. Acetyl-[acyl-carrier protein] + Malonyl-[acyl-carrier protein] <=> Acetoacetyl-[acp] + CO2 + Acyl-carrier protein (R04355, EC 2.3.1.179, 2.3.1.41). Catalysed by 3-oxoacyl-[acyl-carrier-protein] synthase I: fabB (ACETKC_00655); 3-oxoacyl-[acyl-carrier-protein] synthase II: fabF (ACETKC_08585).
2) Acetoacetyl-[acp] => (3R)-3-Hydroxybutanoyl-[acyl-carrier protein]. (3R)-3-Hydroxybutanoyl-[acyl-carrier protein] + NADP+ <=> Acetoacetyl-[acp] + NADPH + H+ (R04533, EC 1.1.1.100). Catalysed by 3-oxoacyl-[acyl-carrier protein] reductase: ACETKC_16095.
3) (3R)-3-Hydroxybutanoyl-[acyl-carrier protein] => But-2-enoyl-[acyl-carrier protein]. (3R)-3-Hydroxybutanoyl-[acyl-carrier protein] <=> But-2-enoyl-[acyl-carrier protein] + H2O (R04428, EC 4.2.1.59). Catalysed by 3-hydroxyacyl-[acyl-carrier protein] dehydratase / trans-2-decenoyl-[acyl-carrier protein] isomerase: fabA (ACETKC_00650); 3-hydroxyacyl-[acyl-carrier-protein] dehydratase: fabZ (ACETKC_09735).
4) But-2-enoyl-[acyl-carrier protein] => Butyryl-[acp]. Reaction R04429 or R04430.
5) Butyryl-[acp] + Malonyl-[acyl-carrier protein] => 3-Oxohexanoyl-[acp]. Butyryl-[acp] + Malonyl-[acyl-carrier protein] <=> 3-Oxohexanoyl-[acp] + CO2 + Acyl-carrier protein (R04952, EC 2.3.1.179, 2.3.1.41). Catalysed by 3-oxoacyl-[acyl-carrier-protein] synthase I: fabB; 3-oxoacyl-[acyl-carrier-protein] synthase II: fabF.
6) 3-Oxohexanoyl-[acp] => (3R)-3-Hydroxyhexanoyl-[acyl-carrier protein]. (3R)-3-Hydroxyhexanoyl-[acyl-carrier protein] + NADP+ <=> 3-Oxohexanoyl-[acp] + NADPH + H+ (R04953, EC 1.1.1.100). Catalysed by 3-oxoacyl-[acyl-carrier protein] reductase: ACETKC_16095.
7) (3R)-3-Hydroxyhexanoyl-[acyl-carrier protein] => trans-Hex-2-enoyl-[acp]. (3R)-3-Hydroxyhexanoyl-[acyl-carrier protein] <=> trans-Hex-2-enoyl-[acp] + H2O (R04954, EC 4.2.1.59). Catalysed by 3-hydroxyacyl-[acyl-carrier protein] dehydratase / trans-2-decenoyl-[acyl-carrier protein] isomerase: fabA; 3-hydroxyacyl-[acyl-carrier-protein] dehydratase: fabZ.
8) trans-Hex-2-enoyl-[acp] => Hexanoyl-[acp]. Reaction R04955 or R04956.
9) Hexanoyl-[acp] + Malonyl-[acyl-carrier protein] => 3-Oxooctanoyl-[acp]. Hexanoyl-[acp] + Malonyl-[acyl-carrier protein] <=> 3-Oxooctanoyl-[acp] + CO2 + Acyl-carrier protein (R04957, EC 2.3.1.179, 2.3.1.41). Catalysed by 3-oxoacyl-[acyl-carrier-protein] synthase I: fabB; 3-oxoacyl-[acyl-carrier-protein] synthase II: fabF.
10) 3-Oxooctanoyl-[acp] => (3R)-3-Hydroxyoctanoyl-[acyl-carrier protein]. (3R)-3-Hydroxyoctanoyl-[acyl-carrier protein] + NADP+ <=> 3-Oxooctanoyl-[acp] + NADPH + H+ (R04536, EC 1.1.1.100). Catalysed by 3-oxoacyl-[acyl-carrier protein] reductase: ACETKC_16095.
11) (3R)-3-Hydroxyoctanoyl-[acyl-carrier protein] => trans-Oct-2-enoyl-[acp]. (3R)-3-Hydroxyoctanoyl-[acyl-carrier protein] <=> trans-Oct-2-enoyl-[acp] + H2O (R04537, EC 4.2.1.59). Catalysed by 3-hydroxyacyl-[acyl-carrier protein] dehydratase / trans-2-decenoyl-[acyl-carrier protein] isomerase: fabA; 3-hydroxyacyl-[acyl-carrier-protein] dehydratase: fabZ.
12) trans-Oct-2-enoyl-[acp] => Octanoyl-[acp]. Reaction R04958 or R04959.
13) Octanoyl-[acp] + Malonyl-[acyl-carrier protein] => 3-Oxodecanoyl-[acp]. Octanoyl-[acp] + Malonyl-[acyl-carrier protein] <=> 3-Oxodecanoyl-[acp] + CO2 + Acyl-carrier protein (R04960, EC 2.3.1.179, 2.3.1.41). Catalysed by 3-oxoacyl-[acyl-carrier-protein] synthase I: fabB; 3-oxoacyl-[acyl-carrier-protein] synthase II: fabF.
14) 3-Oxodecanoyl-[acp] => (3R)-3-Hydroxydecanoyl-[acyl-carrier protein]. (3R)-3-Hydroxydecanoyl-[acyl-carrier protein] + NADP+ <=> 3-Oxodecanoyl-[acp] + NADPH (R04534, EC 1.1.1.100). Catalysed by 3-oxoacyl-[acyl-carrier protein] reductase: ACETKC_16095.
15) (3R)-3-Hydroxydecanoyl-[acyl-carrier protein] => trans-Dec-2-enoyl-[acp]. (3R)-3-Hydroxydecanoyl-[acyl-carrier protein] <=> trans-Dec-2-enoyl-[acp] + H2O (R04535, EC 4.2.1.59). Catalysed by 3-hydroxyacyl-[acyl-carrier protein] dehydratase / trans-2-decenoyl-[acyl-carrier protein] isomerase: fabA; 3-hydroxyacyl-[acyl-carrier-protein] dehydratase: fabZ.
16) trans-Dec-2-enoyl-[acp] => Decanoyl-[acp]. Reaction R04961 or R04962.
17) Decanoyl-[acp] + Malonyl-[acyl-carrier protein] => 3-Oxododecanoyl-[acp]. Decanoyl-[acp] + Malonyl-[acyl-carrier protein] <=> 3-Oxododecanoyl-[acp] + CO2 + Acyl-carrier protein (R04963, EC 2.3.1.179, 2.3.1.41). Catalysed by 3-oxoacyl-[acyl-carrier-protein] synthase I: fabB; 3-oxoacyl-[acyl-carrier-protein] synthase II: fabF.
18) 3-Oxododecanoyl-[acp] => (3R)-3-Hydroxydodecanoyl-[acyl-carrier protein]. (3R)-3-Hydroxydodecanoyl-[acyl-carrier protein] + NADP+ <=> 3-Oxododecanoyl-[acp] + NADPH + H+ (R04964, EC 1.1.1.100). Catalysed by 3-oxoacyl-[acyl-carrier protein] reductase: ACETKC_16095.
19) (3R)-3-Hydroxydodecanoyl-[acyl-carrier protein] => trans-Dodec-2-enoyl-[acp]. (3R)-3-Hydroxydodecanoyl-[acyl-carrier protein] <=> trans-Dodec-2-enoyl-[acp] + H2O (R04965, EC 4.2.1.59). Catalysed by 3-hydroxyacyl-[acyl-carrier protein] dehydratase / trans-2-decenoyl-[acyl-carrier protein] isomerase: fabA; 3-hydroxyacyl-[acyl-carrier-protein] dehydratase: fabZ.
20) trans-Dodec-2-enoyl-[acp] => Dodecanoyl-[acyl-carrier protein]. Reaction R04724 or R04725.
21) Dodecanoyl-[acyl-carrier protein] + Malonyl-[acyl-carrier protein] => 3-Oxotetradecanoyl-[acp]. Dodecanoyl-[acyl-carrier protein] + Malonyl-[acyl-carrier protein] <=> 3-Oxotetradecanoyl-[acp] + CO2 + Acyl-carrier protein (R04726, EC 2.3.1.179, 2.3.1.41). Catalysed by 3-oxoacyl-[acyl-carrier-protein] synthase I: fabB; 3-oxoacyl-[acyl-carrier-protein] synthase II: fabF.
22) 3-Oxotetradecanoyl-[acp] => (3R)-3-Hydroxytetradecanoyl-[acyl-carrier protein]. (3R)-3-Hydroxytetradecanoyl-[acyl-carrier protein] + NADP+ <=> 3-Oxotetradecanoyl-[acp] + NADPH + H+ (R04566, EC 1.1.1.100). Catalysed by 3-oxoacyl-[acyl-carrier protein] reductase: ACETKC_16095.
23) (3R)-3-Hydroxytetradecanoyl-[acyl-carrier protein] => trans-Tetradec-2-enoyl-[acp]. (3R)-3-Hydroxytetradecanoyl-[acyl-carrier protein] <=> trans-Tetradec-2-enoyl-[acp] + H2O (R04568, EC 4.2.1.59). Catalysed by 3-hydroxyacyl-[acyl-carrier protein] dehydratase / trans-2-decenoyl-[acyl-carrier protein] isomerase: fabA; 3-hydroxyacyl-[acyl-carrier-protein] dehydratase: fabZ.
24) trans-Tetradec-2-enoyl-[acp] => Tetradecanoyl-[acp]. Reaction R04966 or R04967.
25) Tetradecanoyl-[acp] + Malonyl-[acyl-carrier protein] => 3-Oxohexadecanoyl-[acp]. Tetradecanoyl-[acp] + Malonyl-[acyl-carrier protein] <=> 3-Oxohexadecanoyl-[acp] + CO2 + Acyl-carrier protein (R04968, EC 2.3.1.179, 2.3.1.41). Catalysed by 3-oxoacyl-[acyl-carrier-protein] synthase I: fabB; 3-oxoacyl-[acyl-carrier-protein] synthase II: fabF.
26) 3-Oxohexadecanoyl-[acp] => (3R)-3-Hydroxypalmitoyl-[acyl-carrier protein]. (3R)-3-Hydroxypalmitoyl-[acyl-carrier protein] + NADP+ <=> 3-Oxohexadecanoyl-[acp] + NADPH + H+ (R04543, EC 1.1.1.100). Catalysed by 3-oxoacyl-[acyl-carrier protein] reductase: ACETKC_16095.
27) (3R)-3-Hydroxypalmitoyl-[acyl-carrier protein] => trans-Hexadec-2-enoyl-[acp]. (3R)-3-Hydroxypalmitoyl-[acyl-carrier protein] <=> trans-Hexadec-2-enoyl-[acp] + H2O (R04544, EC 4.2.1.59). Catalysed by 3-hydroxyacyl-[acyl-carrier protein] dehydratase / trans-2-decenoyl-[acyl-carrier protein] isomerase: fabA; 3-hydroxyacyl-[acyl-carrier-protein] dehydratase: fabZ.
28) trans-Hexadec-2-enoyl-[acp] => Hexadecanoyl-[acp]. Reaction R04969 or R04970.

## beta-Oxidation (module M00087, complete in this genome)
1) Palmitoyl-CoA => trans-Hexadec-2-enoyl-CoA. Palmitoyl-CoA + FAD <=> trans-Hexadec-2-enoyl-CoA + FADH2 (R01279, EC 1.3.8.7). Catalysed by acyl-CoA dehydrogenase: ACETKC_06890.
2) trans-Hexadec-2-enoyl-CoA <=> (S)-3-Hydroxyhexadecanoyl-CoA. (S)-3-Hydroxyhexadecanoyl-CoA <=> trans-Hexadec-2-enoyl-CoA + H2O (R04738, EC 4.2.1.17). Catalysed by 3-hydroxyacyl-CoA dehydrogenase / enoyl-CoA hydratase / 3-hydroxybutyryl-CoA epimerase: ACETKC_15730.
3) (S)-3-Hydroxyhexadecanoyl-CoA <=> 3-Oxopalmitoyl-CoA. (S)-3-Hydroxyhexadecanoyl-CoA + NAD+ <=> 3-Oxopalmitoyl-CoA + NADH + H+ (R04737, EC 1.1.1.35). Catalysed by 3-hydroxyacyl-CoA dehydrogenase / enoyl-CoA hydratase / 3-hydroxybutyryl-CoA epimerase: ACETKC_15730.
4) 3-Oxopalmitoyl-CoA <=> Tetradecanoyl-CoA + Acetyl-CoA. Reaction R03991.
5) Tetradecanoyl-CoA => trans-Tetradec-2-enoyl-CoA. Tetradecanoyl-CoA + FAD <=> trans-Tetradec-2-enoyl-CoA + FADH2 (R03990, EC 1.3.8.7). Catalysed by acyl-CoA dehydrogenase: ACETKC_06890.
6) trans-Tetradec-2-enoyl-CoA <=> (S)-3-Hydroxytetradecanoyl-CoA. (S)-3-Hydroxytetradecanoyl-CoA <=> trans-Tetradec-2-enoyl-CoA + H2O (R04740, EC 4.2.1.17). Catalysed by 3-hydroxyacyl-CoA dehydrogenase / enoyl-CoA hydratase / 3-hydroxybutyryl-CoA epimerase: ACETKC_15730.
7) (S)-3-Hydroxytetradecanoyl-CoA <=> 3-Oxotetradecanoyl-CoA. (S)-3-Hydroxytetradecanoyl-CoA + NAD+ <=> 3-Oxotetradecanoyl-CoA + NADH (R04739, EC 1.1.1.35). Catalysed by 3-hydroxyacyl-CoA dehydrogenase / enoyl-CoA hydratase / 3-hydroxybutyryl-CoA epimerase: ACETKC_15730.
8) 3-Oxotetradecanoyl-CoA <=> Lauroyl-CoA + Acetyl-CoA. Reaction R03858.
9) Lauroyl-CoA => 2-trans-Dodecenoyl-CoA. Lauroyl-CoA + FAD <=> 2-trans-Dodecenoyl-CoA + FADH2 (R03857, EC 1.3.8.7). Catalysed by acyl-CoA dehydrogenase: ACETKC_06890.
10) 2-trans-Dodecenoyl-CoA <=> (S)-3-Hydroxydodecanoyl-CoA. (S)-3-Hydroxydodecanoyl-CoA <=> 2-trans-Dodecenoyl-CoA + H2O (R04170, EC 4.2.1.17). Catalysed by 3-hydroxyacyl-CoA dehydrogenase / enoyl-CoA hydratase / 3-hydroxybutyryl-CoA epimerase: ACETKC_15730.
11) (S)-3-Hydroxydodecanoyl-CoA <=> 3-Oxododecanoyl-CoA. (S)-3-Hydroxydodecanoyl-CoA + NAD+ <=> 3-Oxododecanoyl-CoA + NADH + H+ (R04741, EC 1.1.1.35). Catalysed by 3-hydroxyacyl-CoA dehydrogenase / enoyl-CoA hydratase / 3-hydroxybutyryl-CoA epimerase: ACETKC_15730.
12) 3-Oxododecanoyl-CoA <=> Decanoyl-CoA + Acetyl-CoA. Reaction R04742.
13) Decanoyl-CoA => trans-Dec-2-enoyl-CoA. Decanoyl-CoA + FAD <=> trans-Dec-2-enoyl-CoA + FADH2 (R04754, EC 1.3.8.7). Catalysed by acyl-CoA dehydrogenase: ACETKC_06890.
14) trans-Dec-2-enoyl-CoA <=> (S)-Hydroxydecanoyl-CoA. (S)-Hydroxydecanoyl-CoA <=> trans-Dec-2-enoyl-CoA + H2O (R04744, EC 4.2.1.17). Catalysed by 3-hydroxyacyl-CoA dehydrogenase / enoyl-CoA hydratase / 3-hydroxybutyryl-CoA epimerase: ACETKC_15730.
15) (S)-Hydroxydecanoyl-CoA <=> 3-Oxodecanoyl-CoA. Reaction R04743.
16) 3-Oxodecanoyl-CoA <=> Octanoyl-CoA + Acetyl-CoA. Reaction R03778.
17) Octanoyl-CoA => trans-Oct-2-enoyl-CoA. Octanoyl-CoA + FAD <=> trans-Oct-2-enoyl-CoA + FADH2 (R03777, EC 1.3.8.7). Catalysed by acyl-CoA dehydrogenase: ACETKC_06890.
18) trans-Oct-2-enoyl-CoA <=> (S)-3-Hydroxyoctanoyl-CoA. (S)-3-Hydroxyoctanoyl-CoA <=> trans-Oct-2-enoyl-CoA + H2O (R04746, EC 4.2.1.17). Catalysed by 3-hydroxyacyl-CoA dehydrogenase / enoyl-CoA hydratase / 3-hydroxybutyryl-CoA epimerase: ACETKC_15730.
19) (S)-3-Hydroxyoctanoyl-CoA <=> 3-Oxooctanoyl-CoA. (S)-3-Hydroxyoctanoyl-CoA + NAD+ <=> 3-Oxooctanoyl-CoA + NADH + H+ (R04745, EC 1.1.1.35). Catalysed by 3-hydroxyacyl-CoA dehydrogenase / enoyl-CoA hydratase / 3-hydroxybutyryl-CoA epimerase: ACETKC_15730.
20) 3-Oxooctanoyl-CoA <=> Hexanoyl-CoA + Acetyl-CoA. Reaction R04747.
21) Hexanoyl-CoA => trans-Hex-2-enoyl-CoA. Hexanoyl-CoA + FAD <=> trans-Hex-2-enoyl-CoA + FADH2 (R04751, EC 1.3.8.7). Catalysed by acyl-CoA dehydrogenase: ACETKC_06890.
22) trans-Hex-2-enoyl-CoA <=> (S)-Hydroxyhexanoyl-CoA. (S)-Hydroxyhexanoyl-CoA <=> trans-Hex-2-enoyl-CoA + H2O (R04749, EC 4.2.1.17). Catalysed by 3-hydroxyacyl-CoA dehydrogenase / enoyl-CoA hydratase / 3-hydroxybutyryl-CoA epimerase: ACETKC_15730.
23) (S)-Hydroxyhexanoyl-CoA <=> 3-Oxohexanoyl-CoA. (S)-Hydroxyhexanoyl-CoA + NAD+ <=> 3-Oxohexanoyl-CoA + NADH + H+ (R04748, EC 1.1.1.35). Catalysed by 3-hydroxyacyl-CoA dehydrogenase / enoyl-CoA hydratase / 3-hydroxybutyryl-CoA epimerase: ACETKC_15730.
24) 3-Oxohexanoyl-CoA <=> Butanoyl-CoA + Acetyl-CoA. Reaction R01177.
25) Butanoyl-CoA <=> Crotonoyl-CoA. Butanoyl-CoA + FAD <=> FADH2 + Crotonoyl-CoA (R01175, EC 1.3.8.7). Catalysed by acyl-CoA dehydrogenase: ACETKC_06890.
26) Crotonoyl-CoA <=> (S)-3-Hydroxybutanoyl-CoA. (S)-3-Hydroxybutanoyl-CoA <=> Crotonoyl-CoA + H2O (R03026, EC 4.2.1.17). Catalysed by 3-hydroxyacyl-CoA dehydrogenase / enoyl-CoA hydratase / 3-hydroxybutyryl-CoA epimerase: ACETKC_15730.
27) (S)-3-Hydroxybutanoyl-CoA <=> Acetoacetyl-CoA. (S)-3-Hydroxybutanoyl-CoA + NAD+ <=> Acetoacetyl-CoA + NADH + H+ (R01975, EC 1.1.1.35). Catalysed by 3-hydroxyacyl-CoA dehydrogenase / enoyl-CoA hydratase / 3-hydroxybutyryl-CoA epimerase: ACETKC_15730.
28) Acetoacetyl-CoA <=> Acetyl-CoA. Reaction R00238.

## Further reactions
  Acetyl-CoA => Malonyl-CoA. ATP + Acetyl-CoA + HCO3- <=> ADP + Orthophosphate + Malonyl-CoA (R00742, EC 6.4.1.2). Catalysed by acetyl-CoA carboxylase, biotin carboxylase subunit: accC (ACETKC_11160); acetyl-CoA carboxylase biotin carboxyl carrier protein: accB (ACETKC_11155).
  Malonyl-CoA => Malonyl-[acyl-carrier protein]. Malonyl-CoA + Acyl-carrier protein <=> CoA + Malonyl-[acyl-carrier protein] (R01626, EC 2.3.1.39). Catalysed by [acyl-carrier-protein] S-malonyltransferase: fabD (ACETKC_08600).
  Hexadecanoyl-[acp] => 3-Oxostearoyl-[acp]. Hexadecanoyl-[acp] + Malonyl-[acyl-carrier protein] <=> 3-Oxostearoyl-[acp] + Acyl-carrier protein + CO2 (R07762, EC 2.3.1.179, 2.3.1.41). Catalysed by 3-oxoacyl-[acyl-carrier-protein] synthase I: fabB; 3-oxoacyl-[acyl-carrier-protein] synthase II: fabF.
  3-Oxostearoyl-[acp] => (3R)-3-Hydroxyoctadecanoyl-[acyl-carrier protein]. 3-Oxostearoyl-[acp] + NADPH + H+ <=> (3R)-3-Hydroxyoctadecanoyl-[acyl-carrier protein] + NADP+ (R07763, EC 1.1.1.100). Catalysed by 3-oxoacyl-[acyl-carrier protein] reductase: ACETKC_16095.
  (3R)-3-Hydroxyoctadecanoyl-[acyl-carrier protein] => (2E)-Octadecenoyl-[acp]. (3R)-3-Hydroxyoctadecanoyl-[acyl-carrier protein] <=> (2E)-Octadecenoyl-[acp] + H2O (R07764, EC 2.3.1.-, 4.2.1.-). Catalysed by 3-hydroxyacyl-[acyl-carrier-protein] dehydratase: fabZ.

## Modules complete in this genome
  Fatty acid biosynthesis, elongation (M00083)
  beta-Oxidation (M00087)
